Path2Models BMID000000140841: Xylene degradation
Organism: Macrococcus caseolyticus (strain JCSC5402)
1 reaction and 3 genes.
The model assigns no subsystems; reactions are grouped by the KEGG pathway of their KEGG reaction, so a group may be only a fragment of its pathway. Arrows are two-way because the pipeline did not curate directions.

1. acetaldehyde:NAD+ oxidoreductase (CoA-acetylating) (MNXR353_i), EC 1.2.1.10
   H(+) + NADH(2-) + acetyl-CoA(4-) ⇌ CoA + acetaldehyde + NAD(+)  (intracellular)
   Genes: MetaCyc_GI03_403_MONOMER or MetaCyc_GI03_595_MONOMER or MetaCyc_GI03_1700_MONOMER